# Cardiolipin Biosynthesis CL(16:1(9Z)/22:6(4Z,7Z,10Z,13Z,16Z,19Z)/18:1(11Z)/16:1(9Z)) (SMP0093367, PW094388)

Organism: Rattus norvegicus
Category: Metabolic

## Description
Cardiolipin (CL) is an important component of the inner mitochondrial membrane where it constitutes about 20% of the total lipid composition. It is essential for the optimal function of numerous enzymes that are involved in mitochondrial energy metabolism (Wikipedia). Cardiolipin biosynthesis occurs mainly in the mitochondria, but there also exists an alternative synthesis route for CDP-diacylglycerol that takes place in the endoplasmic reticulum. This second route may supplement this pathway. All membrane-localized enzymes are coloured dark green in the image. First, dihydroxyacetone phosphate (or glycerone phosphate) from glycolysis is used by the cytosolic enzyme glycerol-3-phosphate dehydrogenase [NAD(+)] to synthesize sn-glycerol 3-phosphate. Second, the mitochondrial outer membrane enzyme glycerol-3-phosphate acyltransferase esterifies an acyl-group to the sn-1 position of sn-glycerol 3-phosphate to form 1-acyl-sn-glycerol 3-phosphate (lysophosphatidic acid or LPA). Third, the enzyme 1-acyl-sn-glycerol-3-phosphate acyltransferase converts LPA into phosphatidic acid (PA or 1,2-diacyl-sn-glycerol 3-phosphate) by esterifying an acyl-group to the sn-2 position of the glycerol backbone. PA is then transferred to the inner mitochondrial membrane to continue cardiolipin synthesis. Fourth, magnesium-dependent phosphatidate cytidylyltransferase catalyzes the conversion of PA into CDP-diacylglycerol. Fifth, CDP-diacylglycerol--glycerol-3-phosphate 3-phosphatidyltransferase synthesizes phosphatidylglycerophosphate (PGP). Sixth, phosphatidylglycerophosphatase and protein-tyrosine phosphatase dephosphorylates PGP to form phosphatidylglycerol (PG). Last, cardiolipin synthase catalyzes the synthesis of cardiolipin by transferring a phosphatidyl group from a second CDP-diacylglycerol to PG. It requires a divalent metal cation cofactor.

## Proteins
Phosphatidate cytidylyltransferase (Cds2, G3V8W2); Phosphatidylglycerophosphatase and protein-tyrosine phosphatase 1 (Ptpmt1, G3V7B6); CDP-diacylglycerol--glycerol-3-phosphate 3-phosphatidyltransferase (Pgs1, D4A5W8); Cardiolipin synthase (CMP-forming) (Crls1, Q5U2V5); Glycerol-3-phosphate dehydrogenase [NAD(+)] (Gpd1l, D3ZAP9); Glycerol-3-phosphate acyltransferase 2, mitochondrial (Gpat2, D3ZI76); 1-acylglycerol-3-phosphate O-acyltransferase 1

## Metabolites
CDP-DG(16:1(9Z)/22:6(4Z,7Z,10Z,13Z,16Z,19Z)); CDP-DG(18:1(11Z)/16:1(9Z)); CL(16:1(9Z)/22:6(4Z,7Z,10Z,13Z,16Z,19Z)/18:1(11Z)/16:1(9Z)); Coenzyme A; Cytidine monophosphate; Cytidine triphosphate; Dihydroxyacetone phosphate; Docosahexaenoyl-CoA; Glycerol 3-phosphate; Hydrogen Ion; LPA(16:1(9Z)/0:0); NAD; NADH; PA(16:1(9Z)/22:6(4Z,7Z,10Z,13Z,16Z,19Z)); PG(16:1(9Z)/22:6(4Z,7Z,10Z,13Z,16Z,19Z)); PGP(16:1(9Z)/22:6(4Z,7Z,10Z,13Z,16Z,19Z)); Palmitoleyl-CoA; Phosphate; Pyrophosphate; Water

## Reactions and transport
1. NADH + Dihydroxyacetone phosphate + Hydrogen Ion => NAD + Glycerol 3-phosphate; catalyst: Glycerol-3-phosphate dehydrogenase [NAD(+)], cytoplasmic (Gpd1l)
2. Palmitoleyl-CoA + Glycerol 3-phosphate => Coenzyme A + LPA(16:1(9Z)/0:0); catalyst: Glycerol-3-phosphate acyltransferase 2, mitochondrial (Gpat2)
3. Docosahexaenoyl-CoA + LPA(16:1(9Z)/0:0) => Coenzyme A + PA(16:1(9Z)/22:6(4Z,7Z,10Z,13Z,16Z,19Z)); catalyst: 1-acylglycerol-3-phosphate O-acyltransferase 1
4. Transport: PA(16:1(9Z)/22:6(4Z,7Z,10Z,13Z,16Z,19Z)) [Mitochondrial Outer Membrane] => PA(16:1(9Z)/22:6(4Z,7Z,10Z,13Z,16Z,19Z)) [Mitochondrial Inner Membrane]
5. PA(16:1(9Z)/22:6(4Z,7Z,10Z,13Z,16Z,19Z)) + Cytidine triphosphate => CDP-DG(16:1(9Z)/22:6(4Z,7Z,10Z,13Z,16Z,19Z)) + Pyrophosphate; catalyst: Phosphatidate cytidylyltransferase (Cds2); EC 2.7.7.41
6. CDP-DG(16:1(9Z)/22:6(4Z,7Z,10Z,13Z,16Z,19Z)) + Glycerol 3-phosphate => PGP(16:1(9Z)/22:6(4Z,7Z,10Z,13Z,16Z,19Z)) + Cytidine monophosphate; catalyst: CDP-diacylglycerol--glycerol-3-phosphate 3-phosphatidyltransferase (Pgs1); EC 2.7.8.5
7. PGP(16:1(9Z)/22:6(4Z,7Z,10Z,13Z,16Z,19Z)) + Water => PG(16:1(9Z)/22:6(4Z,7Z,10Z,13Z,16Z,19Z)) + Phosphate; catalyst: Phosphatidylglycerophosphatase and protein-tyrosine phosphatase 1 (Ptpmt1)
8. CDP-DG(18:1(11Z)/16:1(9Z)) + PG(16:1(9Z)/22:6(4Z,7Z,10Z,13Z,16Z,19Z)) => Cytidine monophosphate + CL(16:1(9Z)/22:6(4Z,7Z,10Z,13Z,16Z,19Z)/18:1(11Z)/16:1(9Z)); catalyst: Cardiolipin synthase (CMP-forming) (Crls1)

## Linked pathways
Glycolysis via Dihydroxyacetone phosphate